Organism: Homo sapiens
Category: Metabolic

Summary:
A triglyceride (TG, triacylglycerol, TAG, or triacylglyceride) is an ester derived from glycerol and three fatty acids. Triglycerides are the main constituents of body fat in humans and other animals, as well as vegetable fat. They are also present in the blood to enable the bidirectional transference of adipose fat and blood glucose from the liver, and are a major component of human skin oils. (Wikipedia) De novo biosynthesis of triglycerides is also known as the phosphatidic acid pathway, and it is mainly associated with the liver and adipose tissue. All membrane-localized enzymes are coloured dark green in the image. First, dihydroxyacetone phosphate (or glycerone phosphate) from glycolysis is used by the cytosolic enzyme glycerol-3-phosphate dehydrogenase [NAD(+)] to synthesize sn-glycerol 3-phosphate. Second, the mitochondrial outer membrane enzyme glycerol-3-phosphate acyltransferase esterifies an acyl-group to the sn-1 position of sn-glycerol 3-phosphate to form 1-acyl-sn-glycerol 3-phosphate (lysophosphatidic acid or LPA). The next three steps are localized to the endoplasmic reticulum membrane. The enzyme 1-acyl-sn-glycerol-3-phosphate acyltransferase converts LPA into phosphatidic acid (1,2-diacyl-sn-glycerol 3-phosphate) by esterifying an acyl-group to the sn-2 position of the glycerol backbone. Next, magnesium-dependent phosphatidate phosphatase catalyzes the conversion of phosphatidic acid into diacylglycerol. Last, the enzyme diacylglycerol O-acyltransferase synthesizes triacylglycerol from diacylglycerol and a fatty acyl-CoA.

Proteins:
Glycerol-3-phosphate acyltransferase 1, mitochondrial (GPAM, Q9HCL2); Glycerol-3-phosphate dehydrogenase [NAD(+)], cytoplasmic (GPD1, P21695); 1-acyl-sn-glycerol-3-phosphate acyltransferase alpha (AGPAT1, Q99943); Diacylglycerol O-acyltransferase 1 (DGAT1, O75907); Phosphatidate phosphatase LPIN1 (LPIN1, Q14693)

Metabolites:
Coenzyme A; DG(i-24:0/i-13:0/0:0); Dihydroxyacetone phosphate; Glycerol 3-phosphate; Hydrogen Ion; Isotetracosanoyl-CoA; Isotridecanoyl-CoA; LPA(i-24:0/0:0); NAD; NADH; PA(i-24:0/i-13:0); Phosphate; TG(i-24:0/i-13:0/i-13:0); Water

Reactions:
1. NADH + Dihydroxyacetone phosphate + Hydrogen Ion => NAD + Glycerol 3-phosphate; enzyme: Glycerol-3-phosphate dehydrogenase [NAD(+)], cytoplasmic (GPD1)
2. Isotetracosanoyl-CoA + Glycerol 3-phosphate => Coenzyme A + LPA(i-24:0/0:0); enzyme: Glycerol-3-phosphate acyltransferase 1, mitochondrial (GPAM)
3. LPA(i-24:0/0:0) + Isotridecanoyl-CoA => Coenzyme A + PA(i-24:0/i-13:0); enzyme: 1-acyl-sn-glycerol-3-phosphate acyltransferase alpha (AGPAT1)
4. Water + PA(i-24:0/i-13:0) => Phosphate + DG(i-24:0/i-13:0/0:0); enzyme: Phosphatidate phosphatase LPIN1 (LPIN1)
5. Isotridecanoyl-CoA + DG(i-24:0/i-13:0/0:0) => Coenzyme A + TG(i-24:0/i-13:0/i-13:0); enzyme: Diacylglycerol O-acyltransferase 1 (DGAT1)

Linked pathways:
Glycolysis via Dihydroxyacetone phosphate

References:
PMID 18238778, PMID 21873652, PMID 16214399, PMID 8944226, PMID 24549054, PMID 7772607, PMID 14702039, PMID 17974005

Pathway: De Novo Triacylglycerol Biosynthesis TG(i-24:0/i-13:0/i-13:0) (SMP0043020, PW043924)